Tyrosine metabolism in an organism or community that the file does not name
Subsystem of bin_48 (msysbio/microbetag), a genome-scale metabolic model of an organism or community that the file does not name. It holds 6 reactions and 4 genes.
The model file names no subsystems; reactions are grouped by the subsystem or pathway that their identifiers have in BiGG, VMH, KEGG or MetaCyc, so a group may be only a fragment of its pathway.

- 3-(4-Hydroxyphenyl)pyruvate + O2 -> CO2 + Homogentisate in the cytosol. 4 Hydroxyphenylpyruvateoxygen oxidoreductase (EC 1.13.11.27), encoded by SCN18_26_2_15_R4_B_scaffold_397_78501_79598__. Rhea 16189, 16190; KEGG R02521; MetaNetX MNXR94843.
- Homogentisate + O2 -> 4 Maleylacetoacetate + H+ in the cytosol. Homogentisateoxygen 1 2 oxidoreductase  decyclizing (EC 1.13.11.5), encoded by SCN18_26_2_15_R4_B_scaffold_397_80112_81413__. Rhea 15449, 15450; KEGG R02519; MetaNetX MNXR100628.
- 4 Maleylacetoacetate -> 4 Fumarylacetoacetate in the cytosol. Maleylacetoacetate isomerase (EC 5.2.1.2), encoded by SCN18_26_2_15_R4_B_scaffold_114_148660_150513__. Rhea 14817, 14818; KEGG R03181; MetaNetX MNXR101325.
- 4 Fumarylacetoacetate + H2O -> Acetoacetate + Fumarate + H+ in the cytosol. Fumarylacetoacetase (EC 3.7.1.2), no gene assigned. Rhea 10244, 10245; KEGG R01364; MetaNetX MNXR99706.
- 2-Hydroxyhepta-2-4-dienedioate <-> 2-Oxohept-3-ene-1,7-dioate in the cytosol. 2-hydroxyhepta-2,4-diene-1,7-dioate isomerase, encoded by SCN18_26_2_15_R4_B_scaffold_42_246076_246936__. MetaNetX MNXR143163.
- 2-Oxohept-3-ene-1,7-dioate + H2O -> 2,4-Dihydroxyhept-2-enedioate in the cytosol. 2-oxo-hept-3-ene-1,7-dioate hydratase (EC 4.2.1.-), no gene assigned. KEGG R04132; MetaNetX MNXR143260.